Glyoxylate and dicarboxylate metabolism in an organism or community that the file does not name
Subsystem of Model Exported from COBRA Toolbox (turnbaughlab/2022_Elenta_metabolicReconstructions), a genome-scale metabolic model of an organism or community that the file does not name. It holds 7 reactions and 58 genes.

- 2-Hydroxy-3-oxoadipate + CO2 ⇌ 2-Oxoglutarate + glyoxylate + H+ in the cytoplasm. 2-Hydroxy-3-oxoadipate glyoxylate-lyase (carboxylating), encoded by Eggerthella_lenta_ATCC25559.CDS.1207_CDS or Eggerthella_lenta_ATCC25559.CDS.1207.
- glyoxylate + H2O + NAD+ → 2 H+ + NADH + oxalate(2-) in the cytoplasm. Glyoxylate Oxidase, encoded by Eggerthella_lenta_ATCC25559.CDS.1935 or Eggerthella_lenta_ATCC25559.CDS.1935_CDS.
- Formate + NAD+ → CO2 + NADH in the cytoplasm. Formate Dehydrogenase (EC 1.2.1.2), encoded by Eggerthella_lenta_ATCC25559.CDS.126_CDS or Eggerthella_lenta_ATCC25559.CDS.126 or Eggerthella_lenta_ATCC25559.CDS.125 or Eggerthella_lenta_ATCC25559.CDS.125_CDS or Eggerthella_lenta_ATCC25559.CDS.1468 or Eggerthella_lenta_ATCC25559.CDS.1468_CDS or Eggerthella_lenta_ATCC25559.CDS.2161_CDS or Eggerthella_lenta_ATCC25559.CDS.2140 or Eggerthella_lenta_ATCC25559.CDS.3348 or Eggerthella_lenta_ATCC25559.CDS.3348_CDS or Eggerthella_lenta_ATCC25559.CDS.3379 or Eggerthella_lenta_ATCC25559.CDS.3333_CDS or Eggerthella_lenta_ATCC25559.CDS.2509_CDS or Eggerthella_lenta_ATCC25559.CDS.2808_CDS or Eggerthella_lenta_ATCC25559.CDS.2145_CDS or Eggerthella_lenta_ATCC25559.CDS.3365 or Eggerthella_lenta_ATCC25559.CDS.2781 or Eggerthella_lenta_ATCC25559.CDS.3374 or Eggerthella_lenta_ATCC25559.CDS.2509 or Eggerthella_lenta_ATCC25559.CDS.2485_CDS or Eggerthella_lenta_ATCC25559.CDS.3379_CDS or Eggerthella_lenta_ATCC25559.CDS.3186 or Eggerthella_lenta_ATCC25559.CDS.2140_CDS or Eggerthella_lenta_ATCC25559.CDS.1292_CDS or Eggerthella_lenta_ATCC25559.CDS.2485 or Eggerthella_lenta_ATCC25559.CDS.1270 or Eggerthella_lenta_ATCC25559.CDS.3374_CDS or Eggerthella_lenta_ATCC25559.CDS.229 or Eggerthella_lenta_ATCC25559.CDS.2145 or Eggerthella_lenta_ATCC25559.CDS.3365_CDS or Eggerthella_lenta_ATCC25559.CDS.1292 or Eggerthella_lenta_ATCC25559.CDS.2808 or Eggerthella_lenta_ATCC25559.CDS.1270_CDS or Eggerthella_lenta_ATCC25559.CDS.229_CDS or Eggerthella_lenta_ATCC25559.CDS.2781_CDS or Eggerthella_lenta_ATCC25559.CDS.3369_CDS or Eggerthella_lenta_ATCC25559.CDS.2161 or Eggerthella_lenta_ATCC25559.CDS.3333 or Eggerthella_lenta_ATCC25559.CDS.3369 or Eggerthella_lenta_ATCC25559.CDS.3186_CDS or Eggerthella_lenta_ATCC25559.CDS.130 or Eggerthella_lenta_ATCC25559.CDS.1905_CDS or Eggerthella_lenta_ATCC25559.CDS.1905 or Eggerthella_lenta_ATCC25559.CDS.130_CDS.
- CO2 + glycolaldehyde → H+ + 3-hydroxypyruvate in the cytoplasm. Glycoaldehyde:CO2 ligase, encoded by Eggerthella_lenta_ATCC25559.CDS.1885_CDS or Eggerthella_lenta_ATCC25559.CDS.1885 or Eggerthella_lenta_ATCC25559.CDS.359_CDS or Eggerthella_lenta_ATCC25559.CDS.359.
- ATP + D-glycerate → D-Glycerate 2-phosphate + ADP + H+ in the cytoplasm. Glycerate Kinase (EC 2.7.1.165, 2.7.1.31), encoded by Eggerthella_lenta_ATCC25559.CDS.1228_CDS or Eggerthella_lenta_ATCC25559.CDS.1228.
- 2-phosphonatoglycolate(3-) + H2O → glycolate + phosphate in the cytoplasm. Phosphoglycolate Phosphatase (EC 3.1.3.18), encoded by Eggerthella_lenta_ATCC25559.CDS.1333_CDS or Eggerthella_lenta_ATCC25559.CDS.1333.
- L-tartrate → H2O + Oxaloacetate in the cytoplasm. L(+)-tartrate dehydratase (EC 4.2.1.32), encoded by Eggerthella_lenta_ATCC25559.CDS.3021_CDS or Eggerthella_lenta_ATCC25559.CDS.3021.